One subsystem of L_lactis_3A (DriesClose/Validation-PaRMMoSaHN), a genome-scale metabolic model of an organism or community that the file does not name: 9 reactions and 4 genes.

1. Acetamide amidohydrolase, EC 3.5.1.4
   H2O + Acetamide => NH3 + Acetate  (cytosol)
   Genes: EABAIN_00990

2. L-Tryptophan:2-oxoglutarate aminotransferase, EC 2.6.1.1, 2.6.1.57, 2.6.1.27
   2-Oxoglutarate + L-Tryptophan <=> L-Glutamate + Indolepyruvate  (cytosol)
   Genes: EABAIN_00200 or EABAIN_00975 or EABAIN_10010

3. 5-Hydroxy-L-tryptophan:2-oxoglutarate aminotransferase, EC 2.6.1.1, 2.6.1.57, 2.6.1.27
   2-Oxoglutarate + 5-Hydroxy-L-tryptophan <=> L-Glutamate + 5-Hydroxyindolepyruvate  (cytosol)
   Genes: EABAIN_00200 or EABAIN_00975 or EABAIN_10010

4. 2-phenylacetamide amidohydrolase, EC 3.5.1.4
   H2O + H+ + 2-Phenylacetamide => NH3 + PACT  (cytosol)
   Genes: EABAIN_00990

5. Indole-3-acetamide amidohydrolase, EC 3.5.1.4
   H2O + Indole-3-acetamide => NH3 + Indoleacetate  (cytosol)
   Genes: EABAIN_00990

6. 4-Guanidinobutanamide amidohydrolase, EC 3.5.1.4
   H2O + 4-Guanidinobutanamide => NH3 + 4-Guanidinobutanoate  (cytosol)
   Genes: EABAIN_00990

7. AMID5, EC 3.5.1.4
   H2O + Acrylamide => NH3 + Acrylate  (cytosol)
   Genes: EABAIN_00990

8. Acylamide aminohydrolase, EC 3.5.1.4
   H2O + Benzamide => NH3 + Benzoate  (cytosol)
   Genes: EABAIN_00990

9. Monocarboxylic acid amide amidohydrolase, EC 3.5.1.4
   H2O + Monocarboxylic acid amide => NH3 + Carboxylic acid  (cytosol)
   Genes: EABAIN_00990

Subsystem: indole-3-acetate biosynthesis II